Microbial metabolism in diverse environments - Siminovitchia fortis (part 1 of 2)
KEGG pathway sfor01120
Organism: Siminovitchia fortis (Prokaryotes > Bacteria > Bacilli > Siminovitchia)
Genes are placed on KEGG's reference pathway by orthology. The organism may not use every step.
Class: Pathway map

Ectoine biosynthesis, aspartate => ectoine (module M00033, complete in this genome):
1) L-Aspartate <=> 4-Phospho-L-aspartate. ATP + L-Aspartate <=> ADP + 4-Phospho-L-aspartate (R00480, EC 2.7.2.4). Catalysed by aspartate kinase: QNH23_03080, dapG (QNH23_07780).
2) 4-Phospho-L-aspartate <=> L-Aspartate 4-semialdehyde. L-Aspartate 4-semialdehyde + Orthophosphate + NADP+ <=> 4-Phospho-L-aspartate + NADPH + H+ (R02291, EC 1.2.1.11). Catalysed by aspartate-semialdehyde dehydrogenase: asd (QNH23_07785).
3) L-Aspartate 4-semialdehyde <=> L-2,4-Diaminobutanoate. L-Glutamate + L-Aspartate 4-semialdehyde <=> 2-Oxoglutarate + L-2,4-Diaminobutanoate (R06977, EC 2.6.1.76). Catalysed by diaminobutyrate-2-oxoglutarate transaminase: ectB (QNH23_16935).
4) L-2,4-Diaminobutanoate <=> N(gamma)-Acetyldiaminobutyrate. L-2,4-Diaminobutanoate + Acetyl-CoA <=> N(gamma)-Acetyldiaminobutyrate + CoA (R06978, EC 2.3.1.178). Catalysed by L-2,4-diaminobutyric acid acetyltransferase: ectA (QNH23_16940).
5) N(gamma)-Acetyldiaminobutyrate <=> Ectoine. N(gamma)-Acetyldiaminobutyrate <=> H2O + Ectoine (R06979, EC 4.2.1.108). Catalysed by L-ectoine synthase: QNH23_16930.

Pentose phosphate pathway, non-oxidative phase, fructose-6P => ribose-5P (module M00007, complete in this genome):
1) D-Fructose 6-phosphate + D-Glyceraldehyde 3-phosphate <=> D-Erythrose 4-phosphate + D-Xylulose 5-phosphate (R01067, EC 2.2.1.1). Catalysed by transketolase: tkt (QNH23_07515).
2) D-Erythrose 4-phosphate + D-Fructose 6-phosphate <=> Sedoheptulose 7-phosphate + D-Glyceraldehyde 3-phosphate. Sedoheptulose 7-phosphate + D-Glyceraldehyde 3-phosphate <=> D-Erythrose 4-phosphate + D-Fructose 6-phosphate (R08575, EC 2.2.1.2). Catalysed by transaldolase: fsa (QNH23_17780).
3) Sedoheptulose 7-phosphate + D-Glyceraldehyde 3-phosphate <=> D-Ribose 5-phosphate + D-Xylulose 5-phosphate (R01641, EC 2.2.1.1). Catalysed by transketolase: tkt.
4) D-Xylulose 5-phosphate <=> D-Ribulose 5-phosphate. D-Ribulose 5-phosphate <=> D-Xylulose 5-phosphate (R01529, EC 5.1.3.1). Catalysed by ribulose-phosphate 3-epimerase: rpe (QNH23_08245), rpe (QNH23_13990).
5) D-Ribulose 5-phosphate <=> D-Ribose 5-phosphate. D-Ribose 5-phosphate <=> D-Ribulose 5-phosphate (R01056, EC 5.3.1.6). Catalysed by ribose 5-phosphate isomerase B: rpiB (QNH23_17840).

Assimilatory sulfate reduction, sulfate => H2S (module M00176, complete in this genome):
1) Sulfate <=> Adenylyl sulfate. ATP + Sulfate <=> Diphosphate + Adenylyl sulfate (R00529, EC 2.7.7.4). Catalysed by sulfate adenylyltransferase: sat (QNH23_04125), QNH23_07040, sat (QNH23_17365).
2) Adenylyl sulfate <=> 3'-Phosphoadenylyl sulfate. ATP + Adenylyl sulfate <=> ADP + 3'-Phosphoadenylyl sulfate (R00509, EC 2.7.1.25). Catalysed by adenylylsulfate kinase: cysC (QNH23_04130), cysC (QNH23_17355).
3) 3'-Phosphoadenylyl sulfate <=> Sulfite. Thioredoxin + 3'-Phosphoadenylyl sulfate <=> Thioredoxin disulfide + Sulfite + Adenosine 3',5'-bisphosphate (R02021, EC 1.8.4.8). Catalysed by phosphoadenosine phosphosulfate reductase: QNH23_04120, QNH23_17360.
4) Sulfite <=> Hydrogen sulfide. Hydrogen sulfide + 3 NADP+ + 3 H2O <=> Sulfite + 3 NADPH + 3 H+ (R00858, EC 1.8.1.2). Catalysed by sulfite reductase (NADPH) flavoprotein alpha-component: QNH23_17390; sulfite reductase (NADPH) hemoprotein beta-component: cysI (QNH23_17395).

Phosphate acetyltransferase-acetate kinase pathway, acetyl-CoA => acetate (module M00579, complete in this genome):
1) Acetyl-CoA <=> Acetyl phosphate. Acetyl-CoA + Orthophosphate <=> CoA + Acetyl phosphate (R00230, EC 2.3.1.8). Catalysed by phosphate acetyltransferase: pta (QNH23_17615).
2) Acetyl phosphate <=> Acetate. ATP + Acetate <=> ADP + Acetyl phosphate (R00315, EC 2.7.2.1). Catalysed by acetate kinase: QNH23_02615.

Reductive pentose phosphate cycle (Calvin cycle) (module M00165, partly present):
1) CO2 + D-Ribulose 1,5-bisphosphate <=> 3-Phospho-D-glycerate. Reaction R00024. No gene is listed for this step.
2) 3-Phospho-D-glycerate <=> 3-Phospho-D-glyceroyl phosphate. ATP + 3-Phospho-D-glycerate <=> ADP + 3-Phospho-D-glyceroyl phosphate (R01512, EC 2.7.2.3). Catalysed by phosphoglycerate kinase: QNH23_01070.
3) 3-Phospho-D-glyceroyl phosphate <=> D-Glyceraldehyde 3-phosphate. D-Glyceraldehyde 3-phosphate + Orthophosphate + NAD+ <=> 3-Phospho-D-glyceroyl phosphate + NADH + H+ (R01061, EC 1.2.1.12, 1.2.1.59). Catalysed by glyceraldehyde 3-phosphate dehydrogenase (phosphorylating): gap (QNH23_01065); glyceraldehyde-3-phosphate dehydrogenase (NAD(P)+) (phosphorylating): QNH23_02890. Alternatively: D-Glyceraldehyde 3-phosphate + Orthophosphate + NADP+ <=> 3-Phospho-D-glyceroyl phosphate + NADPH + H+ (R01063, EC 1.2.1.59). Catalysed by glyceraldehyde-3-phosphate dehydrogenase (NAD(P)+) (phosphorylating): QNH23_02890.
4) D-Glyceraldehyde 3-phosphate <=> Glycerone phosphate (R01015, EC 5.3.1.1). Catalysed by triosephosphate isomerase (TIM): tpiA (QNH23_01080), QNH23_14020.
5) D-Glyceraldehyde 3-phosphate + Glycerone phosphate <=> D-Fructose 1,6-bisphosphate. D-Fructose 1,6-bisphosphate <=> Glycerone phosphate + D-Glyceraldehyde 3-phosphate (R01068, EC 4.1.2.13). Catalysed by fructose-bisphosphate aldolase, class II: QNH23_14025, fba (QNH23_17775).
6) D-Fructose 1,6-bisphosphate <=> D-Fructose 6-phosphate. D-Fructose 1,6-bisphosphate + H2O <=> D-Fructose 6-phosphate + Orthophosphate (R00762, EC 3.1.3.11). Catalysed by fructose-1,6-bisphosphatase II: glpX (QNH23_17790).
7) D-Fructose 6-phosphate + D-Glyceraldehyde 3-phosphate <=> D-Erythrose 4-phosphate + D-Xylulose 5-phosphate. Reaction R01067 (tkt), as in step 1 of module M00007.
8) D-Erythrose 4-phosphate + Glycerone phosphate <=> Sedoheptulose 1,7-bisphosphate. Sedoheptulose 1,7-bisphosphate <=> Glycerone phosphate + D-Erythrose 4-phosphate (R01829, EC 4.1.2.13). Catalysed by fructose-bisphosphate aldolase, class II: QNH23_14025, fba.
9) From the product of step 7: D-Erythrose 4-phosphate + D-Fructose 6-phosphate <=> Sedoheptulose 7-phosphate + D-Glyceraldehyde 3-phosphate. Reaction R08575 (fsa), as in step 2 of module M00007.
10) From the product of step 8: Sedoheptulose 1,7-bisphosphate <=> Sedoheptulose 7-phosphate. Reaction R01845. No gene is listed for this step.
11) Sedoheptulose 7-phosphate + D-Glyceraldehyde 3-phosphate <=> D-Ribose 5-phosphate + D-Xylulose 5-phosphate. Reaction R01641 (tkt), as in step 3 of module M00007.
12) D-Ribose 5-phosphate <=> D-Ribulose 5-phosphate. Reaction R01056 (rpiB), as in step 5 of module M00007.
13) From the product of step 11: D-Xylulose 5-phosphate <=> D-Ribulose 5-phosphate. Reaction R01529 (rpe), as in step 4 of module M00007.
14) D-Ribulose 5-phosphate <=> D-Ribulose 1,5-bisphosphate. Reaction R01523. No gene is listed for this step.

Reductive citrate cycle (Arnon-Buchanan cycle) (module M00173, partly present):
1) Acetyl-CoA <=> Pyruvate. Reaction R01196 or R10866. No gene is listed for this step.
2) Pyruvate <=> Phosphoenolpyruvate. Reaction R00199 or R00206. No gene is listed for this step.
3) Phosphoenolpyruvate <=> Oxaloacetate. Reaction R00345. No gene is listed for this step.
  Alternative to steps 2-3: Pyruvate <=> Oxaloacetate. ATP + Pyruvate + HCO3- <=> ADP + Orthophosphate + Oxaloacetate (R00344, EC 6.4.1.1). Catalysed by pyruvate carboxylase: pyc (QNH23_08695).
4) Oxaloacetate <=> (S)-Malate. (S)-Malate + NAD+ <=> Oxaloacetate + NADH + H+ (R00342, EC 1.1.1.37). Catalysed by malate dehydrogenase: mdh (QNH23_02840).
5) (S)-Malate <=> Fumarate. (S)-Malate <=> Fumarate + H2O (R01082, EC 4.2.1.2). Catalysed by fumarate hydratase, class II: fumC (QNH23_09900).
6) Fumarate <=> Succinate. Quinone + Succinate <=> Hydroquinone + Fumarate (R02164, EC 1.3.5.1). Catalysed by succinate dehydrogenase flavoprotein subunit: sdhA (QNH23_03095); succinate dehydrogenase iron-sulfur subunit: sdhB (QNH23_03100); succinate dehydrogenase cytochrome b subunit: QNH23_03090.
7) Succinate <=> Succinyl-CoA. ATP + Succinate + CoA <=> ADP + Orthophosphate + Succinyl-CoA (R00405, EC 6.2.1.5). Catalysed by succinyl-CoA synthetase alpha subunit: sucD (QNH23_08095); succinyl-CoA synthetase beta subunit: sucC (QNH23_08100).
8) Succinyl-CoA <=> 2-Oxoglutarate. Reaction R01197. No gene is listed for this step.
9) 2-Oxoglutarate <=> Isocitrate. Isocitrate + NADP+ <=> 2-Oxoglutarate + CO2 + NADPH + H+ (R00267, EC 1.1.1.42). Catalysed by isocitrate dehydrogenase: icd (QNH23_02835).
10) Isocitrate <=> cis-Aconitate. Isocitrate <=> cis-Aconitate + H2O (R01900, EC 4.2.1.3). Catalysed by aconitate hydratase A / 2-methylisocitrate dehydratase: QNH23_04295, acnA (QNH23_07240).
11) cis-Aconitate <=> Citrate. Citrate <=> cis-Aconitate + H2O (R01325, EC 4.2.1.3). Catalysed by aconitate hydratase A / 2-methylisocitrate dehydratase: QNH23_04295, acnA.
12) Citrate <=> (3S)-Citryl-CoA. Reaction R01322. No gene is listed for this step.
13) (3S)-Citryl-CoA <=> Oxaloacetate + Acetyl-CoA. Reaction R00354. No gene is listed for this step.

Phenylacetate degradation, phenylaxetate => acetyl-CoA/succinyl-CoA (module M00878, partly present):
1) Phenylacetic acid <=> Phenylacetyl-CoA. ATP + Phenylacetic acid + CoA <=> AMP + Diphosphate + Phenylacetyl-CoA (R02539, EC 6.2.1.30). Catalysed by phenylacetate-CoA ligase: QNH23_06165.
2) Phenylacetyl-CoA <=> 2-(1,2-Epoxy-1,2-dihydrophenyl)acetyl-CoA. Phenylacetyl-CoA + Oxygen + NADPH + H+ <=> 2-(1,2-Epoxy-1,2-dihydrophenyl)acetyl-CoA + H2O + NADP+ (R09838, EC 1.14.13.149). Catalysed by ring-1,2-phenylacetyl-CoA epoxidase subunit PaaA: paaG (QNH23_06180), paaG (QNH23_10120); ring-1,2-phenylacetyl-CoA epoxidase subunit PaaB: paaB (QNH23_06185), paaB (QNH23_10115); ring-1,2-phenylacetyl-CoA epoxidase subunit PaaC: paaC (QNH23_06190); ring-1,2-phenylacetyl-CoA epoxidase subunit PaaD: paaJ (QNH23_06195).
3) 2-(1,2-Epoxy-1,2-dihydrophenyl)acetyl-CoA <=> 2-Oxepin-2(3H)-ylideneacetyl-CoA (R09837, EC 5.3.3.18). Catalysed by 2-(1,2-epoxy-1,2-dihydrophenyl)acetyl-CoA isomerase: QNH23_10100.
4) 2-Oxepin-2(3H)-ylideneacetyl-CoA <=> 3-Oxo-5,6-dehydrosuberyl-CoA semialdehyde. Reaction R09836. No gene is listed for this step.
5) 3-Oxo-5,6-dehydrosuberyl-CoA semialdehyde <=> 3-Oxo-5,6-dehydrosuberyl-CoA. Reaction R09820. No gene is listed for this step.
6) 3-Oxo-5,6-dehydrosuberyl-CoA <=> 5-Carboxy-2-pentenoyl-CoA. 3-Oxo-5,6-dehydrosuberyl-CoA + CoA <=> 5-Carboxy-2-pentenoyl-CoA + Acetyl-CoA (R09839, EC 2.3.1.223). Catalysed by 2-(1,2-epoxy-1,2-dihydrophenyl)acetyl-CoA isomerase: QNH23_10100.
7) 5-Carboxy-2-pentenoyl-CoA <=> (3S)-3-Hydroxyadipyl-CoA. 5-Carboxy-2-pentenoyl-CoA + H2O <=> (3S)-3-Hydroxyadipyl-CoA (R06942, EC 4.2.1.17). Catalysed by enoyl-CoA hydratase: QNH23_10105.
8) (3S)-3-Hydroxyadipyl-CoA <=> 3-Oxoadipyl-CoA. (3S)-3-Hydroxyadipyl-CoA + NAD+ <=> 3-Oxoadipyl-CoA + NADH + H+ (R06941, EC 1.1.1.157). Catalysed by 3-hydroxybutyryl-CoA dehydrogenase: QNH23_06200, QNH23_17720.
9) 3-Oxoadipyl-CoA <=> Succinyl-CoA. Succinyl-CoA + Acetyl-CoA <=> CoA + 3-Oxoadipyl-CoA (R00829, EC 2.3.1.16). Catalysed by acetyl-CoA acyltransferase: QNH23_01385, QNH23_16140.

Lysine degradation, bacteria, L-lysine => glutarate => succinate/acetyl-CoA (module M00957, partly present):
1) L-Lysine <=> 5-Aminopentanamide. Reaction R00449. No gene is listed for this step.
2) 5-Aminopentanamide <=> 5-Aminopentanoate. Reaction R02273. No gene is listed for this step.
3) 5-Aminopentanoate <=> 5-Oxopentanoate. 5-Aminopentanoate + 2-Oxoglutarate <=> 5-Oxopentanoate + L-Glutamate (R02274, EC 2.6.1.48). Catalysed by 4-aminobutyrate aminotransferase / (S)-3-amino-2-methylpropionate transaminase / 5-aminovalerate transaminase: gabT (QNH23_12340).
4) 5-Oxopentanoate <=> Glutarate. 5-Oxopentanoate + NAD+ + H2O <=> Glutarate + NADH + H+ (R02401, EC 1.2.1.20). Catalysed by succinate-semialdehyde dehydrogenase / glutarate-semialdehyde dehydrogenase: QNH23_11065, QNH23_17090, QNH23_18200.
5) Glutarate + 2-Oxoglutarate <=> (S)-2-Hydroxyglutarate + Succinate. Glutarate + 2-Oxoglutarate + Oxygen <=> (S)-2-Hydroxyglutarate + Succinate + CO2 (R12216, EC 1.14.11.64). Catalysed by glutarate dioxygenase: glaH (QNH23_12310).
6) (S)-2-Hydroxyglutarate <=> 2-Oxoglutarate. (S)-2-Hydroxyglutarate + Quinone <=> 2-Oxoglutarate + Hydroquinone (R12217, EC 1.1.5.13). Catalysed by (S)-2-hydroxyglutarate dehydrogenase: lhgO (QNH23_12320).
7) From the product of step 4: Glutarate <=> Glutaryl-CoA. Reaction R13035. No gene is listed for this step.
8) Glutaryl-CoA <=> Crotonoyl-CoA. Reaction R02488. No gene is listed for this step.
9) Crotonoyl-CoA <=> (S)-3-Hydroxybutanoyl-CoA. (S)-3-Hydroxybutanoyl-CoA <=> Crotonoyl-CoA + H2O (R03026, EC 4.2.1.17). Catalysed by enoyl-CoA hydratase: QNH23_10105; enoyl-CoA hydratase: QNH23_03055.
10) (S)-3-Hydroxybutanoyl-CoA <=> Acetoacetyl-CoA. (S)-3-Hydroxybutanoyl-CoA + NAD+ <=> Acetoacetyl-CoA + NADH + H+ (R01975, EC 1.1.1.35). Catalysed by 3-hydroxyacyl-CoA dehydrogenase: QNH23_01380.
11) Acetoacetyl-CoA <=> Acetyl-CoA. 2 Acetyl-CoA <=> CoA + Acetoacetyl-CoA (R00238, EC 2.3.1.16, 2.3.1.9). Catalysed by acetyl-CoA C-acetyltransferase: QNH23_05410, QNH23_13905, QNH23_17715; acetyl-CoA acyltransferase: QNH23_01385, QNH23_16140.

Methylcitrate cycle (module M00982, partly present):
1) Oxaloacetate + Propanoyl-CoA <=> 2-Methylcitrate. 2-Methylcitrate + CoA <=> Propanoyl-CoA + Oxaloacetate + H2O (R00931, EC 2.3.3.5). Catalysed by 2-methylcitrate synthase: citZ (QNH23_02830).
2) 2-Methylcitrate <=> 2-Methyl-trans-aconitate. Reaction R11263. No gene is listed for this step.
3) 2-Methyl-trans-aconitate <=> (Z)-But-2-ene-1,2,3-tricarboxylate. Reaction R11264. No gene is listed for this step.
4) (Z)-But-2-ene-1,2,3-tricarboxylate <=> (2S,3R)-3-Hydroxybutane-1,2,3-tricarboxylate. (2S,3R)-3-Hydroxybutane-1,2,3-tricarboxylate <=> (Z)-But-2-ene-1,2,3-tricarboxylate + H2O (R04425, EC 4.2.1.99). Catalysed by aconitate hydratase A / 2-methylisocitrate dehydratase: QNH23_04295, acnA.
5) (2S,3R)-3-Hydroxybutane-1,2,3-tricarboxylate <=> Succinate. (2S,3R)-3-Hydroxybutane-1,2,3-tricarboxylate <=> Pyruvate + Succinate (R00409, EC 4.1.3.30). Catalysed by isocitrate/methylisocitrate lyase: aceA (QNH23_09950).
6) Succinate <=> Fumarate. Reaction R02164 (sdhA, sdhB, QNH23_03090), as in step 6 of module M00173.
7) Fumarate <=> (S)-Malate. Reaction R01082 (fumC), as in step 5 of module M00173.
8) (S)-Malate <=> Oxaloacetate. Reaction R00342 (mdh), as in step 4 of module M00173. Alternatively: (S)-Malate + Quinone <=> Oxaloacetate + Hydroquinone (R00361, EC 1.1.5.4). Catalysed by malate dehydrogenase (quinone): QNH23_16410.

Homoprotocatechuate degradation, homoprotocatechuate => 2-oxohept-3-enedioate (module M00533, partly present):
1) 3,4-Dihydroxyphenylacetate <=> 2-Hydroxy-5-carboxymethylmuconate semialdehyde. Reaction R03303. No gene is listed for this step.
2) 2-Hydroxy-5-carboxymethylmuconate semialdehyde <=> 5-Carboxymethyl-2-hydroxymuconate. 2-Hydroxy-5-carboxymethylmuconate semialdehyde + NAD+ + H2O <=> 5-Carboxymethyl-2-hydroxymuconate + NADH + H+ (R04418, EC 1.2.1.60). Catalysed by 5-carboxymethyl-2-hydroxymuconic-semialdehyde dehydrogenase: hpaE (QNH23_14330).
3) 5-Carboxymethyl-2-hydroxymuconate <=> 5-Carboxy-2-oxohept-3-enedioate (R04379, EC 5.3.3.10). Catalysed by 5-carboxymethyl-2-hydroxymuconate isomerase: QNH23_14300.
4) 5-Carboxy-2-oxohept-3-enedioate <=> 2-Hydroxyhepta-2,4-dienedioate. 5-Carboxy-2-oxohept-3-enedioate <=> 2-Hydroxyhepta-2,4-dienedioate + CO2 (R04380, EC 4.1.1.68). Catalysed by 5-oxopent-3-ene-1,2,5-tricarboxylate decarboxylase / 2-hydroxyhepta-2,4-diene-1,7-dioate isomerase: QNH23_14305, QNH23_14310.
5) 2-Hydroxyhepta-2,4-dienedioate <=> 2-Oxohept-3-enedioate. 2-Oxohept-3-enedioate <=> 2-Hydroxyhepta-2,4-dienedioate (R04134, EC 5.3.3.-). Catalysed by 5-oxopent-3-ene-1,2,5-tricarboxylate decarboxylase / 2-hydroxyhepta-2,4-diene-1,7-dioate isomerase: QNH23_14305, QNH23_14310.

Further reactions:
  Acetyl-CoA <=> Malonyl-CoA. ATP + Acetyl-CoA + HCO3- <=> ADP + Orthophosphate + Malonyl-CoA (R00742, EC 6.4.1.2). Catalysed by acetyl-CoA carboxylase, biotin carboxylase subunit: accC (QNH23_05185), QNH23_12790; acetyl-CoA carboxylase carboxyl transferase subunit alpha: accA (QNH23_02800); acetyl-CoA carboxylase carboxyl transferase subunit beta: accD (QNH23_02795); acetyl-CoA carboxylase biotin carboxyl carrier protein: QNH23_08540.
  3-Hydroxypropionyl-CoA <=> Propenoyl-CoA. 3-Hydroxypropionyl-CoA <=> Propenoyl-CoA + H2O (R03045, EC 4.2.1.17). Catalysed by enoyl-CoA hydratase: QNH23_10105.
  Propanoyl-CoA <=> (S)-Methylmalonyl-CoA. ATP + Propanoyl-CoA + HCO3- <=> ADP + Orthophosphate + (S)-Methylmalonyl-CoA (R01859, EC 6.4.1.3). Catalysed by propionyl-CoA carboxylase beta subunit: QNH23_05325.
  (S)-Methylmalonyl-CoA <=> (R)-Methylmalonyl-CoA. (R)-Methylmalonyl-CoA <=> (S)-Methylmalonyl-CoA (R02765, EC 5.1.99.1). Catalysed by methylmalonyl-CoA/ethylmalonyl-CoA epimerase: mce (QNH23_05320).
  (R)-Methylmalonyl-CoA <=> Succinyl-CoA (R00833, EC 5.4.99.2). Catalysed by methylmalonyl-CoA mutase: QNH23_05290, scpA (QNH23_05295).
  2-Hydroxymuconate <=> gamma-Oxalocrotonate (R03966, EC 5.3.2.6). Catalysed by 4-oxalocrotonate tautomerase: QNH23_17640.
  2-Hydroxy-5-methyl-cis,cis-muconate <=> 2-Oxo-5-methyl-cis-muconate (R05389, EC 5.3.2.6). Catalysed by 4-oxalocrotonate tautomerase: QNH23_17640.
  (2S)-Ethylmalonyl-CoA <=> (2R)-Ethylmalonyl-CoA (R09979, EC 5.1.99.1). Catalysed by methylmalonyl-CoA/ethylmalonyl-CoA epimerase: mce.
  Oxaloacetate + Acetyl-CoA <=> Citrate. Citrate + CoA <=> Acetyl-CoA + H2O + Oxaloacetate (R00351, EC 2.3.3.5). Catalysed by 2-methylcitrate synthase: citZ.
  Isocitrate <=> Oxalosuccinate. Isocitrate + NADP+ <=> Oxalosuccinate + NADPH + H+ (R01899, EC 1.1.1.42). Catalysed by isocitrate dehydrogenase: icd.
  Oxalosuccinate <=> 2-Oxoglutarate. Oxalosuccinate <=> 2-Oxoglutarate + CO2 (R00268, EC 1.1.1.42). Catalysed by isocitrate dehydrogenase: icd.
  2-Oxoglutarate <=> L-Glutamate. L-Glutamate + NADP+ + H2O <=> 2-Oxoglutarate + Ammonia + NADPH + H+ (R00248, EC 1.4.1.13, 1.4.1.4). Catalysed by glutamate dehydrogenase (NADP+): gdhA (QNH23_17320); glutamate synthase (NADPH) small chain: QNH23_10970.
  Glycine <=> L-Serine. 5,10-Methylenetetrahydrofolate + Glycine + H2O <=> Tetrahydrofolate + L-Serine (R00945, EC 2.1.2.1). Catalysed by glycine hydroxymethyltransferase: glyA (QNH23_02030), glyA (QNH23_17850).
  Hydroxypyruvate <=> D-Glycerate. D-Glycerate + NAD+ <=> Hydroxypyruvate + NADH + H+ (R01388, EC 1.1.1.26, 1.1.1.81). Catalysed by glyoxylate reductase: QNH23_02370; glyoxylate/hydroxypyruvate/2-ketogluconate reductase: QNH23_11025, QNH23_14030.
  D-Glycerate <=> 2-Phospho-D-glycerate. D-Glycerate + ATP <=> 2-Phospho-D-glycerate + ADP (R08572, EC 2.7.1.165). Catalysed by glycerate 2-kinase: QNH23_00330.
  2-Phospho-D-glycerate <=> Phosphoenolpyruvate. 2-Phospho-D-glycerate <=> Phosphoenolpyruvate + H2O (R00658, EC 4.2.1.11). Catalysed by enolase 1/2/3: eno (QNH23_01090).
  Acetate <=> Acetyl-CoA. ATP + Acetate + CoA <=> AMP + Diphosphate + Acetyl-CoA (R00235, EC 6.2.1.1). Catalysed by acetyl-CoA synthetase: acsA (QNH23_02430), QNH23_02570, acsA (QNH23_13295).
  Formate + Tetrahydrofolate <=> 10-Formyltetrahydrofolate. Tetrahydrofolate + Formate + ATP <=> ADP + Orthophosphate + 10-Formyltetrahydrofolate (R00943, EC 6.3.4.3). Catalysed by formate--tetrahydrofolate ligase: QNH23_06060.
  10-Formyltetrahydrofolate <=> 5,10-Methenyltetrahydrofolate. 5,10-Methenyltetrahydrofolate + H2O <=> 10-Formyltetrahydrofolate + H+ (R01655, EC 3.5.4.9). Catalysed by methylenetetrahydrofolate dehydrogenase (NADP+) / methenyltetrahydrofolate cyclohydrolase: folD (QNH23_05200).
  5,10-Methenyltetrahydrofolate <=> 5,10-Methylenetetrahydrofolate. 5,10-Methylenetetrahydrofolate + NADP+ <=> 5,10-Methenyltetrahydrofolate + NADPH (R01220, EC 1.5.1.5). Catalysed by methylenetetrahydrofolate dehydrogenase (NADP+) / methenyltetrahydrofolate cyclohydrolase: folD.
  5,10-Methylenetetrahydrofolate <=> 5-Methyltetrahydrofolate. 5-Methyltetrahydrofolate + NAD+ <=> 5,10-Methylenetetrahydrofolate + NADH + H+ (R07168, EC 1.5.1.54). Catalysed by methionine synthase / methylenetetrahydrofolate reductase (NADH): QNH23_17340.
  Phosphoenolpyruvate <=> (2R)-O-Phospho-3-sulfolactate. (2R)-O-Phospho-3-sulfolactate <=> Sulfite + Phosphoenolpyruvate (R07476, EC 4.4.1.19). Catalysed by phosphosulfolactate synthase: QNH23_06910.
  (2R)-3-Sulfolactate <=> 3-Sulfopyruvate. (2R)-3-Sulfolactate + NAD+ <=> 3-Sulfopyruvate + NADH + H+ (R07136, EC 1.1.1.37). Catalysed by malate dehydrogenase: mdh.
  D-Galactonate <=> 2-Dehydro-3-deoxy-D-galactonate. D-Galactonate <=> 2-Dehydro-3-deoxy-D-galactonate + H2O (R03033, EC 4.2.1.6). Catalysed by galactonate dehydratase: dgoD (QNH23_14035).
  2-Dehydro-3-deoxy-6-phospho-D-gluconate <=> Pyruvate + D-Glyceraldehyde 3-phosphate. 2-Dehydro-3-deoxy-6-phospho-D-gluconate <=> D-Glyceraldehyde 3-phosphate + Pyruvate (R05605, EC 4.1.2.14). Catalysed by 2-dehydro-3-deoxyphosphogluconate aldolase / (4S)-4-hydroxy-2-oxoglutarate aldolase: QNH23_14060.
  3-Oxopropanoate <=> Acetyl-CoA. 3-Oxopropanoate + CoA + NAD+ <=> Acetyl-CoA + CO2 + NADH + H+ (R00705, EC 1.2.1.18, 1.2.1.27). Catalysed by malonate-semialdehyde dehydrogenase (acetylating) / methylmalonate-semialdehyde dehydrogenase: QNH23_02715.
  3-Oxopropanoate <=> Acetyl-CoA. 3-Oxopropanoate + CoA + NADP+ <=> Acetyl-CoA + CO2 + NADPH + H+ (R00706, EC 1.2.1.18). Catalysed by malonate-semialdehyde dehydrogenase (acetylating) / methylmalonate-semialdehyde dehydrogenase: QNH23_02715.
  D-Fructose 6-phosphate <=> D-Fructose 1,6-bisphosphate. ATP + D-Fructose 6-phosphate <=> ADP + D-Fructose 1,6-bisphosphate (R00756, EC 2.7.1.11). Catalysed by 6-phosphofructokinase 1: pfkA (QNH23_02805).
